Nitrogen cycle - Solicola gregarius
KEGG pathway sgrg01310
Organism: Solicola gregarius (Prokaryotes > Bacteria > Actinomycetota > Solicola)
Genes are placed on KEGG's reference pathway by orthology. The organism may not use every step.
Class: Pathway map

## Dissimilatory nitrate reduction, nitrate => ammonia (module M00530, partly present)
Step 1: Nitrate => Nitrite. Nitrite + Acceptor + H2O <=> Nitrate + Reduced acceptor (R00798, EC 1.7.99.-). Catalysed by nitrate reductase / nitrite oxidoreductase, alpha subunit: L0C25_11780; nitrate reductase / nitrite oxidoreductase, beta subunit: narH (L0C25_11785); nitrate reductase gamma subunit: narI (L0C25_11795). Alternatively: Nitrate + Hydroquinone <=> Nitrite + Quinone + H2O (R09497, EC 1.7.5.1). Catalysed by nitrate reductase / nitrite oxidoreductase, alpha subunit: L0C25_11780; nitrate reductase / nitrite oxidoreductase, beta subunit: narH; nitrate reductase gamma subunit: narI.
Step 2: Nitrite => Ammonia. Reaction R00787 or R05712. No gene is listed for this step.
